Pathway: Metabolic pathways - Geobacillus sp. C56-T3 (part 3 of 8)
KEGG pathway gct01100
Organism: Geobacillus sp. C56-T3 (Prokaryotes > Bacteria > Bacilli > Geobacillus)
Projected from a reference pathway through KEGG orthologs, so not all of it need apply to this organism.

Shikimate pathway, phosphoenolpyruvate + erythrose-4P => chorismate (module M00022, complete in this genome)
Step 1: Phosphoenolpyruvate + D-Erythrose 4-phosphate <=> 2-Dehydro-3-deoxy-D-arabino-heptonate 7-phosphate. Phosphoenolpyruvate + D-Erythrose 4-phosphate + H2O <=> 2-Dehydro-3-deoxy-D-arabino-heptonate 7-phosphate + Orthophosphate (R01826, EC 2.5.1.54). Catalysed by 3-deoxy-7-phosphoheptulonate synthase / chorismate mutase: GC56T3_0681.
Step 2: 2-Dehydro-3-deoxy-D-arabino-heptonate 7-phosphate <=> 3-Dehydroquinate. 2-Dehydro-3-deoxy-D-arabino-heptonate 7-phosphate <=> 3-Dehydroquinate + Orthophosphate (R03083, EC 4.2.3.4). Catalysed by 3-dehydroquinate synthase: GC56T3_1296.
Step 3: 3-Dehydroquinate <=> 3-Dehydroshikimate. 3-Dehydroquinate <=> 3-Dehydroshikimate + H2O (R03084, EC 4.2.1.10). Catalysed by 3-dehydroquinate dehydratase I: GC56T3_1470.
Step 4: 3-Dehydroshikimate <=> Shikimate. Shikimate + NADP+ <=> 3-Dehydroshikimate + NADPH + H+ (R02413, EC 1.1.1.25). Catalysed by shikimate dehydrogenase: GC56T3_0966.
Step 5: Shikimate <=> Shikimate 3-phosphate. ATP + Shikimate <=> ADP + Shikimate 3-phosphate (R02412, EC 2.7.1.71). Catalysed by shikimate kinase: GC56T3_1473.
Step 6: Shikimate 3-phosphate <=> 5-O-(1-Carboxyvinyl)-3-phosphoshikimate. Phosphoenolpyruvate + Shikimate 3-phosphate <=> Orthophosphate + 5-O-(1-Carboxyvinyl)-3-phosphoshikimate (R03460, EC 2.5.1.19). Catalysed by 3-phosphoshikimate 1-carboxyvinyltransferase: GC56T3_1306.
Step 7: 5-O-(1-Carboxyvinyl)-3-phosphoshikimate <=> Chorismate. 5-O-(1-Carboxyvinyl)-3-phosphoshikimate <=> Chorismate + Orthophosphate (R01714, EC 4.2.3.5). Catalysed by chorismate synthase: GC56T3_1295.

UDP-MurNAc biosynthesis, Fru-6P => UDP-MurNAc (module M00995, complete in this genome)
Step 1: D-Fructose 6-phosphate <=> D-Glucosamine 6-phosphate. L-Glutamine + D-Fructose 6-phosphate <=> L-Glutamate + D-Glucosamine 6-phosphate (R00768, EC 2.6.1.16). Catalysed by glutamine---fructose-6-phosphate transaminase (isomerizing): GC56T3_0153.
Step 2: D-Glucosamine 6-phosphate <=> alpha-D-Glucosamine 1-phosphate. alpha-D-Glucosamine 1-phosphate <=> D-Glucosamine 6-phosphate (R02060, EC 5.4.2.10). Catalysed by phosphoglucosamine mutase: GC56T3_0152.
Step 3: alpha-D-Glucosamine 1-phosphate <=> N-Acetyl-alpha-D-glucosamine 1-phosphate. Acetyl-CoA + alpha-D-Glucosamine 1-phosphate <=> CoA + N-Acetyl-alpha-D-glucosamine 1-phosphate (R05332, EC 2.3.1.157). Catalysed by bifunctional UDP-N-acetylglucosamine pyrophosphorylase / glucosamine-1-phosphate N-acetyltransferase: GC56T3_0042.
Step 4: N-Acetyl-alpha-D-glucosamine 1-phosphate <=> UDP-N-acetyl-alpha-D-glucosamine. UTP + N-Acetyl-alpha-D-glucosamine 1-phosphate <=> Diphosphate + UDP-N-acetyl-alpha-D-glucosamine (R00416, EC 2.7.7.23). Catalysed by bifunctional UDP-N-acetylglucosamine pyrophosphorylase / glucosamine-1-phosphate N-acetyltransferase: GC56T3_0042.
Step 5: UDP-N-acetyl-alpha-D-glucosamine <=> UDP-N-acetyl-3-(1-carboxyvinyl)-D-glucosamine. Phosphoenolpyruvate + UDP-N-acetyl-alpha-D-glucosamine <=> UDP-N-acetyl-3-(1-carboxyvinyl)-D-glucosamine + Orthophosphate (R00660, EC 2.5.1.7). Catalysed by UDP-N-acetylglucosamine 1-carboxyvinyltransferase: GC56T3_3328, GC56T3_3369.
Step 6: UDP-N-acetyl-3-(1-carboxyvinyl)-D-glucosamine <=> UDP-N-acetylmuramate. UDP-N-acetylmuramate + NAD+ <=> UDP-N-acetyl-3-(1-carboxyvinyl)-D-glucosamine + NADH + H+ (R03191, EC 1.3.1.98). Catalysed by UDP-N-acetylmuramate dehydrogenase: GC56T3_2636. Alternatively: UDP-N-acetylmuramate + NADP+ <=> UDP-N-acetyl-3-(1-carboxyvinyl)-D-glucosamine + NADPH + H+ (R03192, EC 1.3.1.98). Catalysed by UDP-N-acetylmuramate dehydrogenase: GC56T3_2636.

Glyoxylate cycle (module M00012, complete in this genome)
Step 1: Acetyl-CoA + Oxaloacetate <=> Citrate. Reaction R00351 (GC56T3_0757), as in step 1 of module M00009.
Step 2: Citrate <=> cis-Aconitate. Reaction R01325 (GC56T3_2200), as in step 2 of module M00009.
Step 3: cis-Aconitate <=> Isocitrate. Reaction R01900 (GC56T3_2200), as in step 2 of module M00009.
Step 4: Isocitrate <=> Glyoxylate. Isocitrate <=> Succinate + Glyoxylate (R00479, EC 4.1.3.1). Catalysed by isocitrate/methylisocitrate lyase: GC56T3_2885.
Step 5: Acetyl-CoA + Glyoxylate <=> (S)-Malate. (S)-Malate + CoA <=> Acetyl-CoA + H2O + Glyoxylate (R00472, EC 2.3.3.9). Catalysed by malate synthase: GC56T3_1977.
Step 6: (S)-Malate <=> Oxaloacetate. Reaction R00342 (GC56T3_0759), as in step 10 of module M00009.

Cysteine biosynthesis, methionine => cysteine (module M00609, complete in this genome)
Step 1: L-Methionine <=> S-Adenosyl-L-methionine. Reaction R00177 (GC56T3_0644), as in step 1 of module M00034.
Step 2: S-Adenosyl-L-methionine <=> S-Adenosyl-L-homocysteine (R10404, EC 2.1.1.-). Catalysed by putative AdoMet-dependent methyltransferase: GC56T3_0949.
Step 3: S-Adenosyl-L-homocysteine <=> S-Ribosyl-L-homocysteine. S-Adenosyl-L-homocysteine + H2O <=> S-Ribosyl-L-homocysteine + Adenine (R00194, EC 3.2.2.9). Catalysed by adenosylhomocysteine nucleosidase: GC56T3_0950.
Step 4: S-Ribosyl-L-homocysteine <=> L-Homocysteine. S-Ribosyl-L-homocysteine <=> (S)-4,5-Dihydroxypentane-2,3-dione + L-Homocysteine (R01291, EC 4.4.1.21). Catalysed by S-ribosylhomocysteine lyase: GC56T3_0627.
Step 5: L-Homocysteine <=> L-Cystathionine. O-Acetyl-L-serine + L-Homocysteine <=> L-Cystathionine + Acetate (R10305, EC 2.5.1.134). Catalysed by cystathionine beta-synthase (O-acetyl-L-serine): GC56T3_0951.
Step 6: L-Cystathionine <=> L-Cysteine. L-Cystathionine + H2O <=> L-Cysteine + Ammonia + 2-Oxobutanoate (R01001, EC 4.4.1.1). Catalysed by cystathionine gamma-lyase / homocysteine desulfhydrase: GC56T3_0952.

Ornithine biosynthesis, glutamate => ornithine (module M00028, complete in this genome)
Step 1: L-Glutamate <=> N-Acetyl-L-glutamate. Acetyl-CoA + L-Glutamate <=> CoA + N-Acetyl-L-glutamate (R00259, EC 2.3.1.1). Catalysed by amino-acid N-acetyltransferase: GC56T3_3292; glutamate N-acetyltransferase / amino-acid N-acetyltransferase: GC56T3_2751.
Step 2: N-Acetyl-L-glutamate <=> N-Acetyl-L-glutamate 5-phosphate. ATP + N-Acetyl-L-glutamate <=> ADP + N-Acetyl-L-glutamate 5-phosphate (R02649, EC 2.7.2.8). Catalysed by acetylglutamate kinase: GC56T3_2750.
Step 3: N-Acetyl-L-glutamate 5-phosphate <=> N-Acetyl-L-glutamate 5-semialdehyde. N-Acetyl-L-glutamate 5-semialdehyde + Orthophosphate + NADP+ <=> N-Acetyl-L-glutamate 5-phosphate + NADPH + H+ (R03443, EC 1.2.1.38). Catalysed by N-acetyl-gamma-glutamyl-phosphate reductase: GC56T3_2752.
Step 4: N-Acetyl-L-glutamate 5-semialdehyde <=> N-Acetylornithine. N-Acetylornithine + 2-Oxoglutarate <=> N-Acetyl-L-glutamate 5-semialdehyde + L-Glutamate (R02283, EC 2.6.1.11). Catalysed by acetylornithine/N-succinyldiaminopimelate aminotransferase: GC56T3_2749.
Step 5: N-Acetylornithine <=> L-Ornithine. N-Acetylornithine + L-Glutamate <=> L-Ornithine + N-Acetyl-L-glutamate (R02282, EC 2.3.1.35). Catalysed by glutamate N-acetyltransferase / amino-acid N-acetyltransferase: GC56T3_2751.

Guanine ribonucleotide biosynthesis, IMP => GDP,GTP (module M00050, complete in this genome)
Step 1: IMP <=> Xanthosine 5'-phosphate. IMP + NAD+ + H2O <=> Xanthosine 5'-phosphate + NADH + H+ (R01130, EC 1.1.1.205). Catalysed by IMP dehydrogenase: GC56T3_0009.
Step 2: Xanthosine 5'-phosphate <=> GMP. ATP + Xanthosine 5'-phosphate + Ammonia <=> AMP + Diphosphate + GMP (R01230, EC 6.3.5.2). Catalysed by GMP synthase (glutamine-hydrolysing): GC56T3_0297. Alternatively: ATP + Xanthosine 5'-phosphate + L-Glutamine + H2O <=> AMP + Diphosphate + GMP + L-Glutamate (R01231, EC 6.3.5.2). Catalysed by GMP synthase (glutamine-hydrolysing): GC56T3_0297.
Step 3: GMP <=> GDP. ATP + GMP <=> ADP + GDP (R00332, EC 2.7.4.8). Catalysed by guanylate kinase: GC56T3_2387.
Step 4: GDP <=> GTP. ATP + GDP <=> ADP + GTP (R00330, EC 2.7.4.6). Catalysed by nucleoside-diphosphate kinase: GC56T3_1293.

Pyrimidine ribonucleotide biosynthesis, UMP => UDP/UTP,CDP/CTP (module M00052, complete in this genome)
Step 1: UMP <=> UDP. ATP + UMP <=> ADP + UDP (R00158, EC 2.7.4.22). Catalysed by uridylate kinase: GC56T3_2302.
Step 2: UDP <=> UTP. ATP + UDP <=> ADP + UTP (R00156, EC 2.7.4.6). Catalysed by nucleoside-diphosphate kinase: GC56T3_1293.
Step 3: UTP <=> CTP. ATP + UTP + Ammonia <=> ADP + Orthophosphate + CTP (R00571, EC 6.3.4.2). Catalysed by CTP synthase: GC56T3_3374. Alternatively: ATP + UTP + L-Glutamine + H2O <=> ADP + Orthophosphate + CTP + L-Glutamate (R00573, EC 6.3.4.2). Catalysed by CTP synthase: GC56T3_3374.
Step 4: CTP <=> CDP. ATP + CDP <=> ADP + CTP (R00570, EC 2.7.4.6). Catalysed by nucleoside-diphosphate kinase: GC56T3_1293.

NAD biosynthesis, aspartate => quinolinate => NAD (module M00115, complete in this genome)
Step 1: L-Aspartate <=> Iminoaspartate. L-Aspartate + Oxygen <=> Iminoaspartate + Hydrogen peroxide (R00481, EC 1.4.3.16). Catalysed by L-aspartate oxidase: GC56T3_0891.
Step 2: Iminoaspartate <=> Quinolinate. Quinolinate + 2 H2O + Orthophosphate <=> Iminoaspartate + Glycerone phosphate (R04292, EC 2.5.1.72). Catalysed by quinolinate synthase: GC56T3_0893.
Step 3: Quinolinate <=> Nicotinate D-ribonucleotide. Nicotinate D-ribonucleotide + Diphosphate + CO2 <=> Quinolinate + 5-Phospho-alpha-D-ribose 1-diphosphate (R03348, EC 2.4.2.19). Catalysed by nicotinate-nucleotide pyrophosphorylase (carboxylating): GC56T3_0892.
Step 4: Nicotinate D-ribonucleotide <=> Deamino-NAD+. ATP + Nicotinate D-ribonucleotide <=> Diphosphate + Deamino-NAD+ (R03005, EC 2.7.7.18). Catalysed by nicotinate-nucleotide adenylyltransferase: GC56T3_0968.
Step 5: Deamino-NAD+ <=> NAD+. ATP + Deamino-NAD+ + Ammonia <=> AMP + Diphosphate + NAD+ (R00189, EC 6.3.1.5). Catalysed by NAD+ synthase: GC56T3_0896.

Pantothenate biosynthesis, valine/L-aspartate => pantothenate (module M00119, complete in this genome)
Step 1: L-Valine <=> 3-Methyl-2-oxobutanoic acid. Reaction R01214 (GC56T3_0828), as in step 5 of module M00019.
Step 2: 3-Methyl-2-oxobutanoic acid <=> 2-Dehydropantoate. 5,10-Methylenetetrahydrofolate + 3-Methyl-2-oxobutanoic acid + H2O <=> Tetrahydrofolate + 2-Dehydropantoate (R01226, EC 2.1.2.11). Catalysed by 3-methyl-2-oxobutanoate hydroxymethyltransferase: GC56T3_1323.
Step 3: 2-Dehydropantoate <=> (R)-Pantoate. (R)-Pantoate + NADP+ <=> 2-Dehydropantoate + NADPH + H+ (R02472, EC 1.1.1.169). Catalysed by 2-dehydropantoate 2-reductase: GC56T3_2465, GC56T3_2948.
Step 4: New starting compound: L-Aspartate <=> beta-Alanine. L-Aspartate <=> beta-Alanine + CO2 (R00489, EC 4.1.1.11). Catalysed by aspartate 1-decarboxylase: GC56T3_1325.
Step 5: (R)-Pantoate + beta-Alanine <=> Pantothenate. ATP + (R)-Pantoate + beta-Alanine <=> AMP + Diphosphate + Pantothenate (R02473, EC 6.3.2.1). Catalysed by pantoate--beta-alanine ligase: GC56T3_1324.

Pentose phosphate pathway, non-oxidative phase, fructose-6P => ribose-5P (module M00007, complete in this genome)
Step 1: D-Fructose 6-phosphate + D-Glyceraldehyde 3-phosphate <=> D-Erythrose 4-phosphate + D-Xylulose 5-phosphate (R01067, EC 2.2.1.1). Catalysed by transketolase: GC56T3_2219.
Step 2: D-Erythrose 4-phosphate + D-Fructose 6-phosphate <=> Sedoheptulose 7-phosphate + D-Glyceraldehyde 3-phosphate. Sedoheptulose 7-phosphate + D-Glyceraldehyde 3-phosphate <=> D-Erythrose 4-phosphate + D-Fructose 6-phosphate (R08575, EC 2.2.1.2). Catalysed by transaldolase: GC56T3_3370.
Step 3: Sedoheptulose 7-phosphate + D-Glyceraldehyde 3-phosphate <=> D-Ribose 5-phosphate + D-Xylulose 5-phosphate (R01641, EC 2.2.1.1). Catalysed by transketolase: GC56T3_2219.
Step 4: D-Xylulose 5-phosphate <=> D-Ribulose 5-phosphate. D-Ribulose 5-phosphate <=> D-Xylulose 5-phosphate (R01529, EC 5.1.3.1). Catalysed by ribulose-phosphate 3-epimerase: GC56T3_2376.
Step 5: D-Ribulose 5-phosphate <=> D-Ribose 5-phosphate. D-Ribose 5-phosphate <=> D-Ribulose 5-phosphate (R01056, EC 5.3.1.6). Catalysed by ribose 5-phosphate isomerase B: GC56T3_3355.

Coenzyme A biosynthesis, pantothenate => CoA (module M00120, complete in this genome)
Step 1: Pantothenate <=> D-4'-Phosphopantothenate. ATP + Pantothenate <=> ADP + D-4'-Phosphopantothenate (R03018, EC 2.7.1.33). Catalysed by type III pantothenate kinase: GC56T3_0062.
Step 2: D-4'-Phosphopantothenate <=> (R)-4'-Phosphopantothenoyl-L-cysteine. CTP + D-4'-Phosphopantothenate + L-Cysteine <=> CMP + Diphosphate + (R)-4'-Phosphopantothenoyl-L-cysteine (R04231, EC 6.3.2.5). Catalysed by phosphopantothenoylcysteine decarboxylase / phosphopantothenate---cysteine ligase: GC56T3_2385.
Step 3: (R)-4'-Phosphopantothenoyl-L-cysteine <=> Pantetheine 4'-phosphate. (R)-4'-Phosphopantothenoyl-L-cysteine <=> Pantetheine 4'-phosphate + CO2 (R03269, EC 4.1.1.36). Catalysed by phosphopantothenoylcysteine decarboxylase / phosphopantothenate---cysteine ligase: GC56T3_2385.
Step 4: Pantetheine 4'-phosphate <=> Dephospho-CoA. ATP + Pantetheine 4'-phosphate <=> Diphosphate + Dephospho-CoA (R03035, EC 2.7.7.3). Catalysed by pantetheine-phosphate adenylyltransferase: GC56T3_2474.
Step 5: Dephospho-CoA <=> CoA. ATP + Dephospho-CoA <=> ADP + CoA (R00130, EC 2.7.1.24). Catalysed by dephospho-CoA kinase: GC56T3_0765.

Homoprotocatechuate degradation, homoprotocatechuate => 2-oxohept-3-enedioate (module M00533, complete in this genome)
Step 1: 3,4-Dihydroxyphenylacetate <=> 2-Hydroxy-5-carboxymethylmuconate semialdehyde. 3,4-Dihydroxyphenylacetate + Oxygen <=> 2-Hydroxy-5-carboxymethylmuconate semialdehyde (R03303, EC 1.13.11.15). Catalysed by 3,4-dihydroxyphenylacetate 2,3-dioxygenase: GC56T3_2052.
Step 2: 2-Hydroxy-5-carboxymethylmuconate semialdehyde <=> 5-Carboxymethyl-2-hydroxymuconate. 2-Hydroxy-5-carboxymethylmuconate semialdehyde + NAD+ + H2O <=> 5-Carboxymethyl-2-hydroxymuconate + NADH + H+ (R04418, EC 1.2.1.60). Catalysed by 5-carboxymethyl-2-hydroxymuconic-semialdehyde dehydrogenase: GC56T3_0476.
Step 3: 5-Carboxymethyl-2-hydroxymuconate <=> 5-Carboxy-2-oxohept-3-enedioate (R04379, EC 5.3.3.10). Catalysed by 5-carboxymethyl-2-hydroxymuconate isomerase: GC56T3_0475.
Step 4: 5-Carboxy-2-oxohept-3-enedioate <=> 2-Hydroxyhepta-2,4-dienedioate. 5-Carboxy-2-oxohept-3-enedioate <=> 2-Hydroxyhepta-2,4-dienedioate + CO2 (R04380, EC 4.1.1.68). Catalysed by 5-oxopent-3-ene-1,2,5-tricarboxylate decarboxylase / 2-hydroxyhepta-2,4-diene-1,7-dioate isomerase: GC56T3_0473, GC56T3_0474.
Step 5: 2-Hydroxyhepta-2,4-dienedioate <=> 2-Oxohept-3-enedioate. 2-Oxohept-3-enedioate <=> 2-Hydroxyhepta-2,4-dienedioate (R04134, EC 5.3.3.-). Catalysed by 5-oxopent-3-ene-1,2,5-tricarboxylate decarboxylase / 2-hydroxyhepta-2,4-diene-1,7-dioate isomerase: GC56T3_0473, GC56T3_0474.

Molybdenum cofactor biosynthesis, GTP => molybdenum cofactor (module M00880, complete in this genome)
Step 1: GTP <=> (8S)-3',8-Cyclo-7,8-dihydroguanosine 5'-triphosphate. GTP + S-Adenosyl-L-methionine + Reduced acceptor <=> (8S)-3',8-Cyclo-7,8-dihydroguanosine 5'-triphosphate + 5'-Deoxyadenosine + L-Methionine + Acceptor (R09394, EC 4.1.99.22). Catalysed by GTP 3',8-cyclase: GC56T3_2764.
Step 2: (8S)-3',8-Cyclo-7,8-dihydroguanosine 5'-triphosphate <=> Precursor Z. (8S)-3',8-Cyclo-7,8-dihydroguanosine 5'-triphosphate + H2O <=> Precursor Z + Diphosphate (R11372, EC 4.6.1.17). Catalysed by cyclic pyranopterin monophosphate synthase: GC56T3_0221.
Step 3: Precursor Z <=> Molybdopterin. Precursor Z + 2 Thiocarboxy-[sulfur-carrier protein] <=> Molybdopterin + 2 Sulfur-carrier protein (R09395, EC 2.8.1.12). Catalysed by molybdopterin synthase catalytic subunit: GC56T3_2759.
Step 4: Molybdopterin <=> Adenylated molybdopterin. ATP + Molybdopterin <=> Diphosphate + Adenylated molybdopterin (R09726, EC 2.7.7.75). Catalysed by molybdopterin adenylyltransferase: GC56T3_0726.
Step 5: Adenylated molybdopterin <=> Molybdoenzyme molybdenum cofactor. Adenylated molybdopterin + Molybdate <=> Molybdoenzyme molybdenum cofactor + AMP + H2O (R09735, EC 2.10.1.1). Catalysed by molybdopterin molybdotransferase: GC56T3_2761.

Adenine ribonucleotide biosynthesis, IMP => ADP,ATP (module M00049, complete in this genome)
Step 1: IMP <=> N6-(1,2-Dicarboxyethyl)-AMP. GTP + IMP + L-Aspartate <=> GDP + Orthophosphate + N6-(1,2-Dicarboxyethyl)-AMP (R01135, EC 6.3.4.4). Catalysed by adenylosuccinate synthase: GC56T3_3457.
Step 2: N6-(1,2-Dicarboxyethyl)-AMP <=> AMP. N6-(1,2-Dicarboxyethyl)-AMP <=> Fumarate + AMP (R01083, EC 4.3.2.2). Catalysed by adenylosuccinate lyase: GC56T3_0310.
Step 3: AMP <=> ADP. ATP + AMP <=> 2 ADP (R00127, EC 2.7.4.3). Catalysed by adenylate kinase: GC56T3_0127.
Step 4: ADP <=> ATP. ATP + NDP <=> ADP + Nucleoside triphosphate (R00331, EC 2.7.4.6). Catalysed by nucleoside-diphosphate kinase: GC56T3_1293.

Polyamine biosynthesis, arginine => agmatine => putrescine => spermidine (module M00133, complete in this genome)
Step 1: L-Arginine <=> Agmatine. L-Arginine <=> Agmatine + CO2 (R00566, EC 4.1.1.19). Catalysed by arginine decarboxylase: GC56T3_2508.
Step 2: Agmatine <=> Putrescine. Agmatine + H2O <=> Putrescine + Urea (R01157, EC 3.5.3.11). Catalysed by agmatinase: GC56T3_1606, GC56T3_3388.
Step 3: New starting compound: S-Adenosyl-L-methionine <=> S-Adenosylmethioninamine. Reaction R00178 (GC56T3_0767), as in step 2 of module M00034.
Step 4: S-Adenosylmethioninamine + Putrescine <=> Spermidine. Reaction R01920 (GC56T3_1802, GC56T3_3389), as in step 3 of module M00034.

Histidine degradation, histidine => N-formiminoglutamate => glutamate (module M00045, complete in this genome)
Step 1: L-Histidine <=> Urocanate. L-Histidine <=> Urocanate + Ammonia (R01168, EC 4.3.1.3). Catalysed by histidine ammonia-lyase: GC56T3_0439.
Step 2: Urocanate <=> 4-Imidazolone-5-propanoate. 4-Imidazolone-5-propanoate <=> Urocanate + H2O (R02914, EC 4.2.1.49). Catalysed by urocanate hydratase: GC56T3_2177.
Step 3: 4-Imidazolone-5-propanoate <=> N-Formimino-L-glutamate. 4-Imidazolone-5-propanoate + H2O <=> N-Formimino-L-glutamate (R02288, EC 3.5.2.7). Catalysed by imidazolonepropionase: GC56T3_2176.
Step 4: N-Formimino-L-glutamate <=> N-Formyl-L-glutamate. Reaction R02286. No gene is listed for this step.
Step 5: N-Formyl-L-glutamate <=> L-Glutamate. Reaction R00525. No gene is listed for this step.
  Alternative to steps 4-5: N-Formimino-L-glutamate <=> L-Glutamate. N-Formimino-L-glutamate + H2O <=> L-Glutamate + Formamide (R02285, EC 3.5.3.8). Catalysed by formiminoglutamase: GC56T3_2179.

Assimilatory sulfate reduction, sulfate => H2S (module M00176, complete in this genome)
Step 1: Sulfate <=> Adenylyl sulfate. ATP + Sulfate <=> Diphosphate + Adenylyl sulfate (R00529, EC 2.7.7.4). Catalysed by sulfate adenylyltransferase: GC56T3_3056.
Step 2: Adenylyl sulfate <=> 3'-Phosphoadenylyl sulfate. ATP + Adenylyl sulfate <=> ADP + 3'-Phosphoadenylyl sulfate (R00509, EC 2.7.1.25). Catalysed by adenylylsulfate kinase: GC56T3_3057.
Step 3: 3'-Phosphoadenylyl sulfate <=> Sulfite. Thioredoxin + 3'-Phosphoadenylyl sulfate <=> Thioredoxin disulfide + Sulfite + Adenosine 3',5'-bisphosphate (R02021, EC 1.8.4.8). Catalysed by phosphoadenosine phosphosulfate reductase: GC56T3_3054.
Step 4: Sulfite <=> Hydrogen sulfide. Hydrogen sulfide + 3 NADP+ + 3 H2O <=> Sulfite + 3 NADPH + 3 H+ (R00858, EC 1.8.1.2). Catalysed by sulfite reductase (NADPH) flavoprotein alpha-component: GC56T3_2133; sulfite reductase (NADPH) hemoprotein beta-component: GC56T3_2132.

Glycine cleavage system (module M00621, complete in this genome)
Step 1: Glycine + Lipoylprotein <=> [Protein]-S8-aminomethyldihydrolipoyllysine + CO2 (R03425, EC 1.4.4.2). Catalysed by glycine cleavage system P protein (glycine dehydrogenase) subunit 1: GC56T3_1063; glycine cleavage system P protein (glycine dehydrogenase) subunit 2: GC56T3_1064.
Step 2: [Protein]-S8-aminomethyldihydrolipoyllysine + Tetrahydrofolate <=> Dihydrolipoylprotein + 5,10-Methylenetetrahydrofolate + Ammonia (R04125, EC 2.1.2.10). Catalysed by glycine cleavage system T protein (aminomethyltransferase): GC56T3_1062.
Step 3: Dihydrolipoylprotein <=> Lipoylprotein. Dihydrolipoylprotein + NAD+ <=> Lipoylprotein + NADH + H+ (R03815, EC 1.8.1.4). Catalysed by dihydrolipoyl dehydrogenase: GC56T3_1111, GC56T3_2512.
Step 4: From the substrate of step 2: Glycine + Tetrahydrofolate <=> Ammonia + 5,10-Methylenetetrahydrofolate. Glycine + Tetrahydrofolate + NAD+ <=> 5,10-Methylenetetrahydrofolate + Ammonia + CO2 + NADH + H+ (R01221, EC 1.4.1.27). Catalysed by glycine cleavage system P protein (glycine dehydrogenase) subunit 1: GC56T3_1063; glycine cleavage system P protein (glycine dehydrogenase) subunit 2: GC56T3_1064; dihydrolipoyl dehydrogenase: GC56T3_1111, GC56T3_2512; glycine cleavage system T protein (aminomethyltransferase): GC56T3_1062; glycine cleavage system H protein: GC56T3_0499.

Galactose degradation, Leloir pathway, galactose => alpha-D-glucose-1P (module M00632, complete in this genome)
Step 1: D-Galactose <=> alpha-D-Galactose (R10619, EC 5.1.3.3). Catalysed by aldose 1-epimerase: GC56T3_1629, GC56T3_1639.
Step 2: alpha-D-Galactose <=> alpha-D-Galactose 1-phosphate. ATP + alpha-D-Galactose <=> ADP + alpha-D-Galactose 1-phosphate (R01092, EC 2.7.1.6). Catalysed by galactokinase: GC56T3_1361.
Step 3: alpha-D-Galactose 1-phosphate + UDP-glucose <=> UDP-alpha-D-galactose + D-Glucose 1-phosphate. UDP-glucose + alpha-D-Galactose 1-phosphate <=> D-Glucose 1-phosphate + UDP-alpha-D-galactose (R00955, EC 2.7.7.12). Catalysed by UDPglucose--hexose-1-phosphate uridylyltransferase: GC56T3_1363.
Step 4: UDP-alpha-D-galactose <=> UDP-glucose. UDP-glucose <=> UDP-alpha-D-galactose (R00291, EC 5.1.3.2). Catalysed by UDP-glucose 4-epimerase: GC56T3_1362, GC56T3_3297.

Leucine biosynthesis, 2-oxoisovalerate => 2-oxoisocaproate (module M00432, complete in this genome)
Step 1: 3-Methyl-2-oxobutanoic acid + Acetyl-CoA <=> alpha-Isopropylmalate. alpha-Isopropylmalate + CoA <=> Acetyl-CoA + 3-Methyl-2-oxobutanoic acid + H2O (R01213, EC 2.3.3.13). Catalysed by 2-isopropylmalate synthase: GC56T3_0833.
Step 2: alpha-Isopropylmalate => (2R,3S)-3-Isopropylmalate. alpha-Isopropylmalate <=> 2-Isopropylmaleate + H2O (R03968, EC 4.2.1.33). Catalysed by 3-isopropylmalate/(R)-2-methylmalate dehydratase large subunit: GC56T3_0835; 3-isopropylmalate/(R)-2-methylmalate dehydratase small subunit: GC56T3_0836. Then: (2R,3S)-3-Isopropylmalate <=> 2-Isopropylmaleate + H2O (R04001, EC 4.2.1.33). Catalysed by 3-isopropylmalate/(R)-2-methylmalate dehydratase large subunit: GC56T3_0835; 3-isopropylmalate/(R)-2-methylmalate dehydratase small subunit: GC56T3_0836.
Step 3: (2R,3S)-3-Isopropylmalate <=> 4-Methyl-2-oxopentanoate. (2R,3S)-3-Isopropylmalate + NAD+ <=> (2S)-2-Isopropyl-3-oxosuccinate + NADH + H+ (R04426, EC 1.1.1.85). Catalysed by 3-isopropylmalate dehydrogenase: GC56T3_0834. Then: 4-Methyl-2-oxopentanoate + CO2 <=> (2S)-2-Isopropyl-3-oxosuccinate (R01652). Non-enzymatic.

Fatty acid biosynthesis, initiation (module M00082, complete in this genome)
Step 1: Acetyl-CoA <=> Malonyl-CoA. ATP + Acetyl-CoA + HCO3- <=> ADP + Orthophosphate + Malonyl-CoA (R00742, EC 6.4.1.2). Catalysed by acetyl-CoA carboxylase, biotin carboxylase subunit: GC56T3_1091, GC56T3_1909; acetyl-CoA carboxylase carboxyl transferase subunit alpha: GC56T3_0752; acetyl-CoA carboxylase carboxyl transferase subunit beta: GC56T3_0751; acetyl-CoA carboxylase biotin carboxyl carrier protein: GC56T3_1090, GC56T3_1908.
Step 2: Malonyl-CoA <=> Malonyl-[acyl-carrier protein]. Malonyl-CoA + Acyl-carrier protein <=> CoA + Malonyl-[acyl-carrier protein] (R01626, EC 2.3.1.39). Catalysed by [acyl-carrier-protein] S-malonyltransferase: GC56T3_2364.
Step 3: From the substrate of step 1: Acetyl-CoA <=> Acetyl-[acyl-carrier protein]. Reaction R01624. No gene is listed for this step.
Step 4: Acetyl-[acyl-carrier protein] + Malonyl-[acyl-carrier protein] <=> Acetoacetyl-[acp]. Reaction R04355 (GC56T3_2739), as in step 1 of module M00083.
  Alternative to steps 3-4: Acetyl-CoA + Malonyl-[acyl-carrier protein] <=> Acetoacetyl-[acp]. Acetyl-CoA + Malonyl-[acyl-carrier protein] <=> Acetoacetyl-[acp] + CoA + CO2 (R10707, EC 2.3.1.180). Catalysed by 3-oxoacyl-[acyl-carrier-protein] synthase III: GC56T3_2740.

Proline metabolism (module M00972, complete in this genome)
Step 1: L-Ornithine <=> L-Glutamate 5-semialdehyde. L-Ornithine + 2-Oxoglutarate <=> L-Glutamate 5-semialdehyde + L-Glutamate (R00667, EC 2.6.1.13). Catalysed by ornithine--oxo-acid transaminase: GC56T3_0165.
Step 2: L-Glutamate 5-semialdehyde <=> (S)-1-Pyrroline-5-carboxylate. L-Glutamate 5-semialdehyde <=> (S)-1-Pyrroline-5-carboxylate + H2O (R03314). Non-enzymatic.
Step 3: (S)-1-Pyrroline-5-carboxylate <=> L-Proline. L-Proline + NAD+ <=> (S)-1-Pyrroline-5-carboxylate + NADH + H+ (R01248, EC 1.5.1.2). Catalysed by pyrroline-5-carboxylate reductase: GC56T3_1172. Alternatively: L-Proline + NADP+ <=> (S)-1-Pyrroline-5-carboxylate + NADPH + H+ (R01251, EC 1.5.1.2). Catalysed by pyrroline-5-carboxylate reductase: GC56T3_1172.
Step 4: L-Proline <=> (S)-1-Pyrroline-5-carboxylate. L-Proline + Quinone <=> (S)-1-Pyrroline-5-carboxylate + Hydroquinone (R01253, EC 1.5.5.2). Catalysed by proline dehydrogenase: GC56T3_0493.

Thiamine salvage pathway, HMP/HET => TMP (module M00899, complete in this genome)
Step 1: 5-(2-Hydroxyethyl)-4-methylthiazole <=> 4-Methyl-5-(2-phosphooxyethyl)thiazole. ATP + 5-(2-Hydroxyethyl)-4-methylthiazole <=> ADP + 4-Methyl-5-(2-phosphooxyethyl)thiazole (R04448, EC 2.7.1.50). Catalysed by hydroxyethylthiazole kinase: GC56T3_2004.
Step 2: New starting compound: 4-Amino-5-hydroxymethyl-2-methylpyrimidine <=> 4-Amino-2-methyl-5-(phosphooxymethyl)pyrimidine. ATP + 4-Amino-5-hydroxymethyl-2-methylpyrimidine <=> ADP + 4-Amino-2-methyl-5-(phosphooxymethyl)pyrimidine (R03471, EC 2.7.1.49). Catalysed by hydroxymethylpyrimidine/phosphomethylpyrimidine kinase: GC56T3_2003.
Step 3: 4-Amino-2-methyl-5-(phosphooxymethyl)pyrimidine <=> 4-Amino-5-hydroxymethyl-2-methylpyrimidine diphosphate. ATP + 4-Amino-2-methyl-5-(phosphooxymethyl)pyrimidine <=> ADP + 4-Amino-5-hydroxymethyl-2-methylpyrimidine diphosphate (R04509, EC 2.7.4.7). Catalysed by hydroxymethylpyrimidine/phosphomethylpyrimidine kinase: GC56T3_2003.
Step 4: 4-Amino-5-hydroxymethyl-2-methylpyrimidine diphosphate + 4-Methyl-5-(2-phosphooxyethyl)thiazole <=> Thiamin monophosphate. 4-Amino-5-hydroxymethyl-2-methylpyrimidine diphosphate + 4-Methyl-5-(2-phosphooxyethyl)thiazole <=> Diphosphate + Thiamin monophosphate (R03223, EC 2.5.1.3). Catalysed by thiamine-phosphate pyrophosphorylase: GC56T3_2002.

Proline biosynthesis, glutamate => proline (module M00015, complete in this genome)
Step 1: L-Glutamate <=> L-Glutamyl 5-phosphate. ATP + L-Glutamate <=> ADP + L-Glutamyl 5-phosphate (R00239, EC 2.7.2.11). Catalysed by glutamate 5-kinase: GC56T3_1481.
Step 2: L-Glutamyl 5-phosphate <=> L-Glutamate 5-semialdehyde. L-Glutamate 5-semialdehyde + Orthophosphate + NADP+ <=> L-Glutamyl 5-phosphate + NADPH + H+ (R03313, EC 1.2.1.41). Catalysed by glutamate-5-semialdehyde dehydrogenase: GC56T3_1480.
Step 3: L-Glutamate 5-semialdehyde <=> (S)-1-Pyrroline-5-carboxylate. L-Glutamate 5-semialdehyde <=> (S)-1-Pyrroline-5-carboxylate + H2O (R03314). Non-enzymatic.
Step 4: (S)-1-Pyrroline-5-carboxylate <=> L-Proline. Reaction R01251 (GC56T3_1172), as in step 3 of module M00972.

UDP-Glc biosynthesis, Glc => UDP-Glc (module M00549, complete in this genome)
Step 1: alpha-D-Glucose <=> alpha-D-Glucose 6-phosphate. Reaction R01786 (GC56T3_1045), as in step 1 of module M00001.
Step 2: alpha-D-Glucose 6-phosphate <=> D-Glucose 1-phosphate. D-Glucose 1-phosphate <=> alpha-D-Glucose 6-phosphate (R00959, EC 5.4.2.2). Catalysed by phosphoglucomutase: GC56T3_2964; phosphomannomutase / phosphoglucomutase: GC56T3_0412.
Step 3: D-Glucose 1-phosphate <=> UDP-glucose. UTP + D-Glucose 1-phosphate <=> Diphosphate + UDP-glucose (R00289, EC 2.7.7.9). Catalysed by UTP--glucose-1-phosphate uridylyltransferase: GC56T3_3274, GC56T3_3307.

Assimilatory nitrate reduction, nitrate => ammonia (module M00531, complete in this genome)
Step 1: Nitrate <=> Nitrite. Nitrite + Acceptor + H2O <=> Nitrate + Reduced acceptor (R00798, EC 1.7.99.-). Catalysed by nitrate reductase / nitrite oxidoreductase, alpha subunit: GC56T3_1714; nitrate reductase / nitrite oxidoreductase, beta subunit: GC56T3_1713; assimilatory nitrate reductase catalytic subunit: GC56T3_1674; nitrate reductase gamma subunit: GC56T3_1711.
Step 2: Nitrite <=> Ammonia. Ammonia + 3 NAD+ + 2 H2O <=> Nitrite + 3 NADH + 3 H+ (R00787, EC 1.7.1.4). Catalysed by nitrite reductase [NAD(P)H] small subunit: GC56T3_1673; nitrite reductase [NAD(P)H] large subunit: GC56T3_1672. Alternatively: Ammonia + 3 NADP+ + 2 H2O <=> Nitrite + 3 NADPH + 3 H+ (R00789, EC 1.7.1.4). Catalysed by nitrite reductase [NAD(P)H] small subunit: GC56T3_1673; nitrite reductase [NAD(P)H] large subunit: GC56T3_1672.

Pyruvate oxidation, pyruvate => acetyl-CoA (module M00307, complete in this genome)
Step 1: Pyruvate + Thiamin diphosphate => 2-(alpha-Hydroxyethyl)thiamine diphosphate. Pyruvate + Thiamin diphosphate <=> 2-(alpha-Hydroxyethyl)thiamine diphosphate + CO2 (R00014, EC 1.2.4.1, 2.2.1.6). Catalysed by pyruvate dehydrogenase E1 component subunit alpha: GC56T3_2515, GC56T3_3235; pyruvate dehydrogenase E1 component subunit beta: GC56T3_2514, GC56T3_3234; acetolactate synthase I/II/III large subunit: GC56T3_0426, GC56T3_0829, GC56T3_1463; acetolactate synthase I/III small subunit: GC56T3_0830.
Step 2: 2-(alpha-Hydroxyethyl)thiamine diphosphate + Enzyme N6-(lipoyl)lysine <=> [Dihydrolipoyllysine-residue acetyltransferase] S-acetyldihydrolipoyllysine + Thiamin diphosphate (R03270, EC 1.2.4.1). Catalysed by pyruvate dehydrogenase E1 component subunit alpha: GC56T3_2515, GC56T3_3235; pyruvate dehydrogenase E1 component subunit beta: GC56T3_2514, GC56T3_3234.
Step 3: [Dihydrolipoyllysine-residue acetyltransferase] S-acetyldihydrolipoyllysine => Acetyl-CoA + Enzyme N6-(dihydrolipoyl)lysine. Acetyl-CoA + Enzyme N6-(dihydrolipoyl)lysine <=> CoA + [Dihydrolipoyllysine-residue acetyltransferase] S-acetyldihydrolipoyllysine (R02569, EC 2.3.1.12). Catalysed by pyruvate dehydrogenase E2 component (dihydrolipoyllysine-residue acetyltransferase): GC56T3_2513, GC56T3_2833, GC56T3_3236.
  Alternative to steps 1-3: Pyruvate <=> Acetyl-CoA. Pyruvate + CoA + NAD+ <=> Acetyl-CoA + CO2 + NADH + H+ (R00209, EC 1.2.1.104). Catalysed by pyruvate dehydrogenase E1 component subunit alpha: GC56T3_2515, GC56T3_3235; pyruvate dehydrogenase E1 component subunit beta: GC56T3_2514, GC56T3_3234; dihydrolipoyl dehydrogenase: GC56T3_1111, GC56T3_2512; pyruvate dehydrogenase E2 component (dihydrolipoyllysine-residue acetyltransferase): GC56T3_2513, GC56T3_2833, GC56T3_3236. Alternatively: 2 Reduced ferredoxin + Acetyl-CoA + CO2 + 2 H+ <=> 2 Oxidized ferredoxin + Pyruvate + CoA (R01196, EC 1.2.7.11). Catalysed by 2-oxoglutarate/2-oxoacid ferredoxin oxidoreductase subunit alpha: GC56T3_2250; 2-oxoglutarate/2-oxoacid ferredoxin oxidoreductase subunit beta: GC56T3_2249.
Step 4: Enzyme N6-(dihydrolipoyl)lysine <=> Enzyme N6-(lipoyl)lysine. Reaction R07618 (GC56T3_1111, GC56T3_2512), as in step 6 of module M00009.
